A KEGG organism pathway
Organism: Helicobacter pylori Lithuania75 (Prokaryotes > Bacteria > Campylobacterota > Helicobacter)
Derived from the reference map by orthology, which does not show that the pathway is active here.

[Reaction sequence 1]
Step 1: Acetyl-[acyl-carrier protein] + Malonyl-[acyl-carrier protein] => Acetoacetyl-[acp]. Acetyl-[acyl-carrier protein] + Malonyl-[acyl-carrier protein] <=> Acetoacetyl-[acp] + CO2 + Acyl-carrier protein (R04355, EC 2.3.1.179). Catalysed by 3-oxoacyl-[acyl-carrier-protein] synthase II: HPLT_02770.
Step 2: Acetoacetyl-[acp] => (3R)-3-Hydroxybutanoyl-[acyl-carrier protein]. (3R)-3-Hydroxybutanoyl-[acyl-carrier protein] + NADP+ <=> Acetoacetyl-[acp] + NADPH + H+ (R04533, EC 1.1.1.100). Catalysed by 3-oxoacyl-[acyl-carrier protein] reductase: fabG (HPLT_02785).
Step 3: (3R)-3-Hydroxybutanoyl-[acyl-carrier protein] => But-2-enoyl-[acyl-carrier protein]. (3R)-3-Hydroxybutanoyl-[acyl-carrier protein] <=> But-2-enoyl-[acyl-carrier protein] + H2O (R04428, EC 4.2.1.59). Catalysed by 3-hydroxyacyl-[acyl-carrier-protein] dehydratase: fabZ (HPLT_06900).
Step 4: But-2-enoyl-[acyl-carrier protein] => Butyryl-[acp]. Butyryl-[acp] + NAD+ <=> But-2-enoyl-[acyl-carrier protein] + NADH + H+ (R04429, EC 1.3.1.9). Catalysed by enoyl-[acyl-carrier protein] reductase I: HPLT_01020. Alternatively: Butyryl-[acp] + NADP+ <=> But-2-enoyl-[acyl-carrier protein] + NADPH + H+ (R04430, EC 1.3.1.10). Catalysed by enoyl-[acyl-carrier protein] reductase I: HPLT_01020.
Step 5: Butyryl-[acp] + Malonyl-[acyl-carrier protein] => 3-Oxohexanoyl-[acp]. Butyryl-[acp] + Malonyl-[acyl-carrier protein] <=> 3-Oxohexanoyl-[acp] + CO2 + Acyl-carrier protein (R04952, EC 2.3.1.179). Catalysed by 3-oxoacyl-[acyl-carrier-protein] synthase II: HPLT_02770.
Step 6: 3-Oxohexanoyl-[acp] => (3R)-3-Hydroxyhexanoyl-[acyl-carrier protein]. (3R)-3-Hydroxyhexanoyl-[acyl-carrier protein] + NADP+ <=> 3-Oxohexanoyl-[acp] + NADPH + H+ (R04953, EC 1.1.1.100). Catalysed by 3-oxoacyl-[acyl-carrier protein] reductase: fabG.
Step 7: (3R)-3-Hydroxyhexanoyl-[acyl-carrier protein] => trans-Hex-2-enoyl-[acp]. (3R)-3-Hydroxyhexanoyl-[acyl-carrier protein] <=> trans-Hex-2-enoyl-[acp] + H2O (R04954, EC 4.2.1.59). Catalysed by 3-hydroxyacyl-[acyl-carrier-protein] dehydratase: fabZ.
Step 8: trans-Hex-2-enoyl-[acp] => Hexanoyl-[acp]. Hexanoyl-[acp] + NAD+ <=> trans-Hex-2-enoyl-[acp] + NADH + H+ (R04955, EC 1.3.1.9). Catalysed by enoyl-[acyl-carrier protein] reductase I: HPLT_01020. Alternatively: Hexanoyl-[acp] + NADP+ <=> trans-Hex-2-enoyl-[acp] + NADPH + H+ (R04956, EC 1.3.1.10). Catalysed by enoyl-[acyl-carrier protein] reductase I: HPLT_01020.
Step 9: Hexanoyl-[acp] + Malonyl-[acyl-carrier protein] => 3-Oxooctanoyl-[acp]. Hexanoyl-[acp] + Malonyl-[acyl-carrier protein] <=> 3-Oxooctanoyl-[acp] + CO2 + Acyl-carrier protein (R04957, EC 2.3.1.179). Catalysed by 3-oxoacyl-[acyl-carrier-protein] synthase II: HPLT_02770.
Step 10: 3-Oxooctanoyl-[acp] => (3R)-3-Hydroxyoctanoyl-[acyl-carrier protein]. (3R)-3-Hydroxyoctanoyl-[acyl-carrier protein] + NADP+ <=> 3-Oxooctanoyl-[acp] + NADPH + H+ (R04536, EC 1.1.1.100). Catalysed by 3-oxoacyl-[acyl-carrier protein] reductase: fabG.
Step 11: (3R)-3-Hydroxyoctanoyl-[acyl-carrier protein] => trans-Oct-2-enoyl-[acp]. (3R)-3-Hydroxyoctanoyl-[acyl-carrier protein] <=> trans-Oct-2-enoyl-[acp] + H2O (R04537, EC 4.2.1.59). Catalysed by 3-hydroxyacyl-[acyl-carrier-protein] dehydratase: fabZ.
Step 12: trans-Oct-2-enoyl-[acp] => Octanoyl-[acp]. Octanoyl-[acp] + NAD+ <=> trans-Oct-2-enoyl-[acp] + NADH + H+ (R04958, EC 1.3.1.9). Catalysed by enoyl-[acyl-carrier protein] reductase I: HPLT_01020. Alternatively: Octanoyl-[acp] + NADP+ <=> trans-Oct-2-enoyl-[acp] + NADPH + H+ (R04959, EC 1.3.1.10). Catalysed by enoyl-[acyl-carrier protein] reductase I: HPLT_01020.
Step 13: Octanoyl-[acp] + Malonyl-[acyl-carrier protein] => 3-Oxodecanoyl-[acp]. Octanoyl-[acp] + Malonyl-[acyl-carrier protein] <=> 3-Oxodecanoyl-[acp] + CO2 + Acyl-carrier protein (R04960, EC 2.3.1.179). Catalysed by 3-oxoacyl-[acyl-carrier-protein] synthase II: HPLT_02770.
Step 14: 3-Oxodecanoyl-[acp] => (3R)-3-Hydroxydecanoyl-[acyl-carrier protein]. (3R)-3-Hydroxydecanoyl-[acyl-carrier protein] + NADP+ <=> 3-Oxodecanoyl-[acp] + NADPH (R04534, EC 1.1.1.100). Catalysed by 3-oxoacyl-[acyl-carrier protein] reductase: fabG.
Step 15: (3R)-3-Hydroxydecanoyl-[acyl-carrier protein] => trans-Dec-2-enoyl-[acp]. (3R)-3-Hydroxydecanoyl-[acyl-carrier protein] <=> trans-Dec-2-enoyl-[acp] + H2O (R04535, EC 4.2.1.59). Catalysed by 3-hydroxyacyl-[acyl-carrier-protein] dehydratase: fabZ.
Step 16: trans-Dec-2-enoyl-[acp] => Decanoyl-[acp]. Decanoyl-[acp] + NAD+ <=> trans-Dec-2-enoyl-[acp] + NADH + H+ (R04961, EC 1.3.1.9). Catalysed by enoyl-[acyl-carrier protein] reductase I: HPLT_01020. Alternatively: Decanoyl-[acp] + NADP+ <=> trans-Dec-2-enoyl-[acp] + NADPH + H+ (R04962, EC 1.3.1.10). Catalysed by enoyl-[acyl-carrier protein] reductase I: HPLT_01020.
Step 17: Decanoyl-[acp] + Malonyl-[acyl-carrier protein] => 3-Oxododecanoyl-[acp]. Decanoyl-[acp] + Malonyl-[acyl-carrier protein] <=> 3-Oxododecanoyl-[acp] + CO2 + Acyl-carrier protein (R04963, EC 2.3.1.179). Catalysed by 3-oxoacyl-[acyl-carrier-protein] synthase II: HPLT_02770.
Step 18: 3-Oxododecanoyl-[acp] => (3R)-3-Hydroxydodecanoyl-[acyl-carrier protein]. (3R)-3-Hydroxydodecanoyl-[acyl-carrier protein] + NADP+ <=> 3-Oxododecanoyl-[acp] + NADPH + H+ (R04964, EC 1.1.1.100). Catalysed by 3-oxoacyl-[acyl-carrier protein] reductase: fabG.
Step 19: (3R)-3-Hydroxydodecanoyl-[acyl-carrier protein] => trans-Dodec-2-enoyl-[acp]. (3R)-3-Hydroxydodecanoyl-[acyl-carrier protein] <=> trans-Dodec-2-enoyl-[acp] + H2O (R04965, EC 4.2.1.59). Catalysed by 3-hydroxyacyl-[acyl-carrier-protein] dehydratase: fabZ.
Step 20: trans-Dodec-2-enoyl-[acp] => Dodecanoyl-[acyl-carrier protein]. Dodecanoyl-[acyl-carrier protein] + NAD+ <=> trans-Dodec-2-enoyl-[acp] + NADH + H+ (R04724, EC 1.3.1.9). Catalysed by enoyl-[acyl-carrier protein] reductase I: HPLT_01020. Alternatively: Dodecanoyl-[acyl-carrier protein] + NADP+ <=> trans-Dodec-2-enoyl-[acp] + NADPH + H+ (R04725, EC 1.3.1.10). Catalysed by enoyl-[acyl-carrier protein] reductase I: HPLT_01020.
Step 21: Dodecanoyl-[acyl-carrier protein] + Malonyl-[acyl-carrier protein] => 3-Oxotetradecanoyl-[acp]. Dodecanoyl-[acyl-carrier protein] + Malonyl-[acyl-carrier protein] <=> 3-Oxotetradecanoyl-[acp] + CO2 + Acyl-carrier protein (R04726, EC 2.3.1.179). Catalysed by 3-oxoacyl-[acyl-carrier-protein] synthase II: HPLT_02770.
Step 22: 3-Oxotetradecanoyl-[acp] => (3R)-3-Hydroxytetradecanoyl-[acyl-carrier protein]. (3R)-3-Hydroxytetradecanoyl-[acyl-carrier protein] + NADP+ <=> 3-Oxotetradecanoyl-[acp] + NADPH + H+ (R04566, EC 1.1.1.100). Catalysed by 3-oxoacyl-[acyl-carrier protein] reductase: fabG.
Step 23: (3R)-3-Hydroxytetradecanoyl-[acyl-carrier protein] => trans-Tetradec-2-enoyl-[acp]. (3R)-3-Hydroxytetradecanoyl-[acyl-carrier protein] <=> trans-Tetradec-2-enoyl-[acp] + H2O (R04568, EC 4.2.1.59). Catalysed by 3-hydroxyacyl-[acyl-carrier-protein] dehydratase: fabZ.
Step 24: trans-Tetradec-2-enoyl-[acp] => Tetradecanoyl-[acp]. Tetradecanoyl-[acp] + NAD+ <=> trans-Tetradec-2-enoyl-[acp] + NADH + H+ (R04966, EC 1.3.1.9). Catalysed by enoyl-[acyl-carrier protein] reductase I: HPLT_01020. Alternatively: Tetradecanoyl-[acp] + NADP+ <=> trans-Tetradec-2-enoyl-[acp] + NADPH + H+ (R04967, EC 1.3.1.10). Catalysed by enoyl-[acyl-carrier protein] reductase I: HPLT_01020.
Step 25: Tetradecanoyl-[acp] + Malonyl-[acyl-carrier protein] => 3-Oxohexadecanoyl-[acp]. Tetradecanoyl-[acp] + Malonyl-[acyl-carrier protein] <=> 3-Oxohexadecanoyl-[acp] + CO2 + Acyl-carrier protein (R04968, EC 2.3.1.179). Catalysed by 3-oxoacyl-[acyl-carrier-protein] synthase II: HPLT_02770.
Step 26: 3-Oxohexadecanoyl-[acp] => (3R)-3-Hydroxypalmitoyl-[acyl-carrier protein]. (3R)-3-Hydroxypalmitoyl-[acyl-carrier protein] + NADP+ <=> 3-Oxohexadecanoyl-[acp] + NADPH + H+ (R04543, EC 1.1.1.100). Catalysed by 3-oxoacyl-[acyl-carrier protein] reductase: fabG.
Step 27: (3R)-3-Hydroxypalmitoyl-[acyl-carrier protein] => trans-Hexadec-2-enoyl-[acp]. (3R)-3-Hydroxypalmitoyl-[acyl-carrier protein] <=> trans-Hexadec-2-enoyl-[acp] + H2O (R04544, EC 4.2.1.59). Catalysed by 3-hydroxyacyl-[acyl-carrier-protein] dehydratase: fabZ.
Step 28: trans-Hexadec-2-enoyl-[acp] => Hexadecanoyl-[acp]. Hexadecanoyl-[acp] + NAD+ <=> trans-Hexadec-2-enoyl-[acp] + NADH + H+ (R04969, EC 1.3.1.9). Catalysed by enoyl-[acyl-carrier protein] reductase I: HPLT_01020. Alternatively: Hexadecanoyl-[acp] + NADP+ <=> trans-Hexadec-2-enoyl-[acp] + NADPH + H+ (R04970, EC 1.3.1.10). Catalysed by enoyl-[acyl-carrier protein] reductase I: HPLT_01020.

[Reaction sequence 2 (genes listed for only part of it)]
Step 1: Acetyl-CoA => Malonyl-CoA. ATP + Acetyl-CoA + HCO3- <=> ADP + Orthophosphate + Malonyl-CoA (R00742, EC 6.4.1.2). Catalysed by acetyl-CoA carboxylase, biotin carboxylase subunit: HPLT_05365; acetyl-CoA carboxylase carboxyl transferase subunit alpha: HPLT_02765; acetyl-CoA carboxylase carboxyl transferase subunit beta: HPLT_04840; acetyl-CoA carboxylase biotin carboxyl carrier protein: HPLT_05360.
Step 2: Malonyl-CoA => Malonyl-[acyl-carrier protein]. Malonyl-CoA + Acyl-carrier protein <=> CoA + Malonyl-[acyl-carrier protein] (R01626, EC 2.3.1.39). Catalysed by [acyl-carrier-protein] S-malonyltransferase: HPLT_00490.
Step 3: From the substrate of step 1: Acetyl-CoA => Acetyl-[acyl-carrier protein]. Reaction R01624. No gene is listed for this step.
Step 4: Acetyl-[acyl-carrier protein] + Malonyl-[acyl-carrier protein] => Acetoacetyl-[acp]. Reaction R04355 (HPLT_02770), as in step 1 of reaction sequence 1.
- Alternative to steps 3-4: Acetyl-CoA + Malonyl-[acyl-carrier protein] => Acetoacetyl-[acp]. Acetyl-CoA + Malonyl-[acyl-carrier protein] <=> Acetoacetyl-[acp] + CoA + CO2 (R10707, EC 2.3.1.180). Catalysed by 3-oxoacyl-[acyl-carrier-protein] synthase III: HPLT_01055.

[Further reactions]
- 3-Oxohexanoyl-CoA <=> Butanoyl-CoA + Acetyl-CoA. Acetyl-CoA + Butanoyl-CoA <=> CoA + 3-Oxohexanoyl-CoA (R01177, EC 2.3.1.9). Catalysed by acetyl-CoA C-acetyltransferase: HPLT_03445.
- Acetoacetyl-CoA <=> Acetyl-CoA. 2 Acetyl-CoA <=> CoA + Acetoacetyl-CoA (R00238, EC 2.3.1.9). Catalysed by acetyl-CoA C-acetyltransferase: HPLT_03445.
- Hexadecanoyl-[acp] => 3-Oxostearoyl-[acp]. Hexadecanoyl-[acp] + Malonyl-[acyl-carrier protein] <=> 3-Oxostearoyl-[acp] + Acyl-carrier protein + CO2 (R07762, EC 2.3.1.179). Catalysed by 3-oxoacyl-[acyl-carrier-protein] synthase II: HPLT_02770.
- 3-Oxostearoyl-[acp] => (3R)-3-Hydroxyoctadecanoyl-[acyl-carrier protein]. 3-Oxostearoyl-[acp] + NADPH + H+ <=> (3R)-3-Hydroxyoctadecanoyl-[acyl-carrier protein] + NADP+ (R07763, EC 1.1.1.100). Catalysed by 3-oxoacyl-[acyl-carrier protein] reductase: fabG.
- (3R)-3-Hydroxyoctadecanoyl-[acyl-carrier protein] => (2E)-Octadecenoyl-[acp]. (3R)-3-Hydroxyoctadecanoyl-[acyl-carrier protein] <=> (2E)-Octadecenoyl-[acp] + H2O (R07764, EC 2.3.1.-, 4.2.1.-). Catalysed by 3-hydroxyacyl-[acyl-carrier-protein] dehydratase: fabZ.
- (2E)-Octadecenoyl-[acp] => Octadecanoyl-[acyl-carrier protein]. (2E)-Octadecenoyl-[acp] + NADH + H+ <=> Octadecanoyl-[acyl-carrier protein] + NAD+ (R07765, EC 1.3.1.9). Catalysed by enoyl-[acyl-carrier protein] reductase I: HPLT_01020.

The pathway described above: Fatty acid metabolism - Helicobacter pylori Lithuania75
KEGG pathway hph01212
Class: Pathway map

[Modules complete in this genome]
- Fatty acid biosynthesis, initiation (M00082)
- Fatty acid biosynthesis, elongation (M00083)
